Cardiolipin Biosynthesis CL(18:1(9Z)/14:0/14:0/20:5(5Z,8Z,11Z,14Z,17Z)) (SMP0651734)

Organism: Rattus norvegicus
Category: Metabolite Pathway / Metabolic
Propagated by homology from SMP0213853

Description:
Cardiolipin (CL) is an important component of the inner mitochondrial membrane where it constitutes about 20% of the total lipid composition. It is essential for the optimal function of numerous enzymes that are involved in mitochondrial energy metabolism (Wikipedia). Cardiolipin biosynthesis occurs mainly in the mitochondria, but there also exists an alternative synthesis route for CDP-diacylglycerol that takes place in the endoplasmic reticulum. This second route may supplement this pathway. All membrane-localized enzymes are coloured dark green in the image. First, dihydroxyacetone phosphate (or glycerone phosphate) from glycolysis is used by the cytosolic enzyme glycerol-3-phosphate dehydrogenase [NAD(+)] to synthesize sn-glycerol 3-phosphate. Second, the mitochondrial outer membrane enzyme glycerol-3-phosphate acyltransferase esterifies an acyl-group to the sn-1 position of sn-glycerol 3-phosphate to form 1-acyl-sn-glycerol 3-phosphate (lysophosphatidic acid or LPA). Third, the enzyme 1-acyl-sn-glycerol-3-phosphate acyltransferase converts LPA into phosphatidic acid (PA or 1,2-diacyl-sn-glycerol 3-phosphate) by esterifying an acyl-group to the sn-2 position of the glycerol backbone. PA is then transferred to the inner mitochondrial membrane to continue cardiolipin synthesis. Fourth, magnesium-dependent phosphatidate cytidylyltransferase catalyzes the conversion of PA into CDP-diacylglycerol. Fifth, CDP-diacylglycerol--glycerol-3-phosphate 3-phosphatidyltransferase synthesizes phosphatidylglycerophosphate (PGP). Sixth, phosphatidylglycerophosphatase and protein-tyrosine phosphatase dephosphorylates PGP to form phosphatidylglycerol (PG). Last, cardiolipin synthase catalyzes the synthesis of cardiolipin by transferring a phosphatidyl group from a second CDP-diacylglycerol to PG. It requires a divalent metal cation cofactor.

References:
PMID 15057822, PMID 22673903, PMID 15489334, PMID 15632090